One subsystem of AGORA2 Escherichia coli 178900, a genome-scale metabolic model of Escherichia coli 178900, version 2.01: 16 reactions and 19 genes.

1. ATP:2-deoxy-5-hydroxymethylcytidine-5-diphosphate phosphotransferase
   2-Deoxy-5-hydroxymethylcytidine-5-diphosphate + ATP <-> 2-Deoxy-5-hydroxymethylcytidine-5-triphosphate + ADP  (cytosol)
   Genes: WP_000963837.1

2. Cytosine Deaminase, EC 3.5.4.1
   cytosine + H2O + H+ -> Ammonium + uracil  (cytosol)
   Genes: EC178900_RS03955 or WP_001295686.1

3. Pyrimidine-Nucleoside Phosphorylase (Uracil), EC 2.4.2.2, 2.4.2.3
   phosphate + Uridine <-> alpha-D-Ribose 1-phosphate + uracil  (cytosol)
   Genes: WP_000045180.1 or EC178900_RS22805

4. dCTP aminohydrolase (dUMP-forming)
   dCTP + 2 H2O -> dUMP + Ammonium + Diphosphate  (cytosol)
   Genes: WP_000553555.1 or EC178900_RS13575

5. 5-Nucleotidase (dUMP), EC 3.1.3.5, 3.1.3.89
   dUMP + H2O -> Deoxyuridine + phosphate  (cytosol)
   Genes: EC178900_RS04755 or EC178900_RS16740

6. Dihydropyrimidinase (5, 6-Dihydrouracil), EC 3.5.2.2
   5,6-dihydrouracil + H2O -> N-carbamoyl-beta-alaninate + H+  (cytosol)
   Genes: WP_001383927.1 or EC178900_RS24660

7. Dihydropyrimidinase (Dihydrothymine), EC 3.5.2.2
   5,6-dihydrothymine + H2O -> 3-Ureidoisobutyrate + H+  (cytosol)
   Genes: WP_001383927.1 or EC178900_RS24660

8. DUTP Diphosphatase, EC 3.6.1.-, 3.6.1.23, 3.6.1.9
   dUTP + H2O -> dUMP + H+ + Diphosphate  (cytosol)
   Genes: (WP_000976070.1 or EC178900_RS21775) or (EC178900_RS18760 or WP_001295291.1 or WP_001281928.1)

9. 5-Methylcytosine aminohydrolase, EC 3.5.4.1
   5-Methylcytosine + H2O + H+ -> Ammonium + Thymine  (cytosol)
   Genes: WP_001295686.1 or EC178900_RS03955

10. Thymidine Phosphorylase, EC 2.4.2.2, 2.4.2.4
   phosphate + Thymidine <-> 2-Deoxy-D-ribose 1-phosphate + Thymine  (cytosol)
   Genes: WP_000477811.1 or EC178900_RS26220

11. 5-Nucleotidase (UMP), EC 3.1.3.5
   H2O + UMP -> phosphate + Uridine  (cytosol)
   Genes: EC178900_RS04755

12. 5-Nucleotidase (dCMP), EC 3.1.3.5, 3.1.3.89
   dCMP + H2O -> Deoxycytidine + phosphate  (cytosol)
   Genes: EC178900_RS04755

13. Deoxycytidine Deaminase, EC 3.5.4.5
   Deoxycytidine + H2O + H+ -> Deoxyuridine + Ammonium  (cytosol)
   Genes: (WP_000553555.1 or EC178900_RS13575) or EC178900_RS04965

14. 5-Nucleotidase (CMP), EC 3.1.3.5, 3.1.3.91
   CMP + H2O -> Cytidine + phosphate  (cytosol)
   Genes: EC178900_RS04755

15. Cytidine Deaminase, EC 3.5.4.5
   Cytidine + H2O + H+ -> Ammonium + Uridine  (cytosol)
   Genes: (EC178900_RS13575 or WP_000553555.1) or EC178900_RS04965

16. 5-Nucleotidase (dTMP), EC 3.1.3.35, 3.1.3.5, 3.1.3.89
   dTMP + H2O -> phosphate + Thymidine  (cytosol)
   Genes: EC178900_RS04755

Subsystem: Pyrimidine catabolism